purine deoxyribonucleosides salvage in Bacteroides caccae
Subsystem of Generated by homology with MetaCyc database (JunGeng/Microbiota-D3), a genome-scale metabolic model of Bacteroides caccae. It holds 3 reactions and 3 genes.

- ATP + dGMP <-> ADP + dGDP in the system. dGMP kinase;deoxyguanylate kinase (EC 2.7.4.13, 2.7.4.12), encoded by WP_005679622.1. Rhea 12698; KEGG R02090.
- ATP + dGDP -> ADP + dGTP in the system. dGDP kinase (EC 2.7.4.6), encoded by WP_005679201.1 or WP_005679368.1. Rhea 27691; KEGG R01857.
- ATP + dADP -> ADP + dATP in the system. dADP kinase (EC 2.7.4.6), encoded by WP_005679201.1. Rhea 27675; KEGG R01137.